# De Novo Triacylglycerol Biosynthesis TG(a-25:0/a-13:0/13:0) (PW148638)

Organism: Mus musculus
Category: Metabolic
Propagated by homology from PW040018

## Summary
A triglyceride (TG, triacylglycerol, TAG, or triacylglyceride) is an ester derived from glycerol and three fatty acids. Triglycerides are the main constituents of body fat in humans and other animals, as well as vegetable fat. They are also present in the blood to enable the bidirectional transference of adipose fat and blood glucose from the liver, and are a major component of human skin oils. (Wikipedia) De novo biosynthesis of triglycerides is also known as the phosphatidic acid pathway, and it is mainly associated with the liver and adipose tissue. All membrane-localized enzymes are coloured dark green in the image. First, dihydroxyacetone phosphate (or glycerone phosphate) from glycolysis is used by the cytosolic enzyme glycerol-3-phosphate dehydrogenase [NAD(+)] to synthesize sn-glycerol 3-phosphate. Second, the mitochondrial outer membrane enzyme glycerol-3-phosphate acyltransferase esterifies an acyl-group to the sn-1 position of sn-glycerol 3-phosphate to form 1-acyl-sn-glycerol 3-phosphate (lysophosphatidic acid or LPA). The next three steps are localized to the endoplasmic reticulum membrane. The enzyme 1-acyl-sn-glycerol-3-phosphate acyltransferase converts LPA into phosphatidic acid (1,2-diacyl-sn-glycerol 3-phosphate) by esterifying an acyl-group to the sn-2 position of the glycerol backbone. Next, magnesium-dependent phosphatidate phosphatase catalyzes the conversion of phosphatidic acid into diacylglycerol. Last, the enzyme diacylglycerol O-acyltransferase synthesizes triacylglycerol from diacylglycerol and a fatty acyl-CoA.

## Reactions among these elements
1. Dihydroxyacetone phosphate + NADH => Glycerol 3-phosphate + NAD; catalysed by Glycerol-3-phosphate dehydrogenase [NAD(+)], cytoplasmic (Gpd1)
2. Anteisopentacosanoyl-CoA + Glycerol 3-phosphate => Coenzyme A + LysoPA(a-25:0/0:0); catalysed by Glycerol-3-phosphate acyltransferase (Gpam)
3. LysoPA(a-25:0/0:0) + Anteisotridecanoyl-CoA => Coenzyme A + PA(a-25:0/a-13:0); catalysed by 1-Acyl-sn-glycerol-3-phosphate acyltransferase (Agpat2)
4. PA(a-25:0/a-13:0) + Water => DG(a-25:0/a-13:0/0:0) + Phosphate; catalysed by Phosphatidate phosphatase (Lpin1)
5. DG(a-25:0/a-13:0/0:0) + Tridecanoyl-CoA => TG(a-25:0/a-13:0/13:0) + Coenzyme A; catalysed by Diacylglycerol O-acyltransferase

## Proteins
Glycerol-3-phosphate dehydrogenase [NAD(+)], cytoplasmic (Gpd1, P13707)

## Metabolites
Anteisopentacosanoyl-CoA; Anteisotridecanoyl-CoA; Coenzyme A; DG(a-25:0/a-13:0/0:0); Dihydroxyacetone phosphate; Glycerol 3-phosphate; Hydrogen Ion; LysoPA(a-25:0/0:0); NAD; NADH; PA(a-25:0/a-13:0); Phosphate; TG(a-25:0/a-13:0/13:0); Tridecanoyl-CoA; Water